Fatty acid biosynthesis in an organism or community that the file does not name
Subsystem of gapfilled_cpd00050_c0 (C-CoMP-STC/GEM-mit1002), a genome-scale metabolic model of an organism or community that the file does not name. It holds 35 reactions and 18 genes.
The model file names no subsystems; reactions are grouped by the subsystem or pathway that their identifiers have in BiGG, VMH, KEGG or MetaCyc, so a group may be only a fragment of its pathway.

reaction | equation | compartment | EC | gene rule | PMID
(3R)-3-Hydroxybutanoyl-[acyl-carrier-protein] hydro-lyase | (R)-3-Hydroxyoctanoyl-[acyl-carrier protein] ⇌ H2O + (2E)-Octenoyl-[acp] | cytosol | 2.3.1.85, 2.3.1.86, 4.2.1.58 | 1960 or 988 | -
Octanoyl-[acyl-carrier protein]:malonyl-CoA C-acyltransferase(decarboxylating, oxoacyl- and enoyl-reducing) | NADH + H+ + (2E)-Octenoyl-[acp] → NAD + Octanoyl-ACP | cytosol | 1.3.1.9, 2.3.1.86 | 3377 | -
Octanoyl-[acyl-carrier protein]:malonyl-[acyl-carrier-protein] C-acyltransferase (decarboxylating) | Octanoyl-ACP + Malonyl-acyl-carrierprotein- → CO2 + 3-oxodecanoyl-acp + ACP | cytosol | 2.3.1.179, 2.3.1.180, 2.3.1.41 | 2453 or 1666 | -
(3R)-3-Hydroxydecanoyl-[acyl-carrier-protein]:NADP+ oxidoreductase | NADP + (R)-3-Hydroxydecanoyl-[acyl-carrier protein] ⇌ NADPH + H+ + 3-oxodecanoyl-acp | cytosol | 1.1.1.100, 2.3.1.85, 2.3.1.86 | 1664 | -
[Acyl-carrier-protein] acetyltransferase | CoA + H+ + hexadecanoyl-acp ⇌ Palmitoyl-CoA + ACP | cytosol | - | 1663 | -
Malonyl-CoA:[acyl-carrier-protein] S-malonyltransferase | H+ + Malonyl-CoA + ACP ⇌ CoA + Malonyl-acyl-carrierprotein- | cytosol | 2.3.1.39, 2.3.1.85, 2.3.1.86 | 1665 or 1663 | -
butyryl-[acyl-carrier protein]:malonyl-[acyl-carrier-protein] C-acyltransferase (decarboxylating) | Butyryl-ACP + Malonyl-acyl-carrierprotein- → CO2 + 3-Oxohexanoyl-[acp] + ACP | cytosol | 2.3.1.179, 2.3.1.180, 2.3.1.41 | 2453 or 1666 | -
(3R)-3-Hydroxyhexanoyl-[acyl-carrier-protein]:NADP+ oxidoreductase | NADP + D-3-Hydroxyhexanoyl-[acp] ⇌ NADPH + 3-Oxohexanoyl-[acp] | cytosol | 1.1.1.100, 2.3.1.85, 2.3.1.86 | 1664 | -
acetyl-CoA:[acyl-carrier-protein] S-acetyltransferase | Acetyl-CoA + ACP ⇌ CoA + Acetyl-ACP | cytosol | 2.3.1.179, 2.3.1.180, 2.3.1.38 | 1665 | -
Acyl-[acyl-carrier-protein]:malonyl-[acyl-carrier-protein] C-acyltransferase (decarboxylating) | Malonyl-acyl-carrierprotein- + Acetyl-ACP → CO2 + Acetoacetyl-ACP + ACP | cytosol | 2.3.1.179, 2.3.1.180, 2.3.1.41 | 2453 or 1666 | -
(3R)-3-Hydroxybutanoyl-[acyl-carrier protein]:NADP+ oxidoreductase | NADP + (R)-3-Hydroxybutanoyl-[acyl-carrier protein] ⇌ NADPH + Acetoacetyl-ACP | cytosol | 1.1.1.100, 2.3.1.85, 2.3.1.86 | 1664 | -
hexanoyl-[acyl-carrier protein]:malonyl-[acyl-carrier-protein] C-acyltransferase (decarboxylating) | H+ + Hexanoyl-ACP + Malonyl-acyl-carrierprotein- → CO2 + 3-oxooctanoyl-acp + ACP | cytosol | 2.3.1.179, 2.3.1.180, 2.3.1.41 | 2453 or 1666 | -
(3R)-3-Hydroxyoctanoyl-[acyl-carrier-protein]:NADP+ oxidoreductase | NADP + (R)-3-Hydroxyoctanoyl-[acyl-carrier protein] ⇌ NADPH + H+ + 3-oxooctanoyl-acp | cytosol | 1.1.1.100, 2.3.1.85, 2.3.1.86 | 1664 | -
FabH | Acetyl-CoA + Malonyl-acyl-carrierprotein- → CoA + CO2 + Acetoacetyl-ACP | cytosol | 2.3.1.180 | 1662 | -
Decanoyl-[acyl-carrier protein]:malonyl-[acyl-carrier-protein] C-acyltransferase (decarboxylating) | Decanoyl-ACP + Malonyl-acyl-carrierprotein- → CO2 + 3-oxododecanoyl-acp + ACP | cytosol | 2.3.1.179, 2.3.1.180, 2.3.1.41 | 2453 or 1666 | -
(3R)-3-Hydroxydodecanoyl-[acyl-carrier-protein]:NADP+ oxidoreductase | NADP + D-3-Hydroxydodecanoyl-[acp] ⇌ NADPH + 3-oxododecanoyl-acp | cytosol | 1.1.1.100, 2.3.1.85, 2.3.1.86 | 1664 | -
dodecanoyl-[acyl-carrier-protein]:malonyl-[acyl-carrier-protein] C-acyltransferase (decarboxylating) | Dodecanoyl-ACP + Malonyl-acyl-carrierprotein- → CO2 + 3-oxotetradecanoyl-acp + ACP | cytosol | 2.3.1.179, 2.3.1.180, 2.3.1.41 | 2453 or 1666 | -
(3R)-3-Hydroxytetradecanoyl-[acyl-carrier-protein]:NADP+ oxidoreductase | NADP + HMA ⇌ NADPH + 3-oxotetradecanoyl-acp | cytosol | 1.1.1.100, 2.3.1.85, 2.3.1.86 | 1664 | -
Tetradecanoyl-[acyl-carrier protein]:malonyl-[acyl-carrier-protein] C-acyltransferase (decarboxylating) | Myristoyl-ACP + Malonyl-acyl-carrierprotein- → CO2 + 3-oxohexadecanoyl-acp + ACP | cytosol | 2.3.1.179, 2.3.1.180, 2.3.1.41 | 2453 or 1666 | -
(3R)-3-Hydroxypalmitoyl-[acyl-carrier-protein]:NADP+ oxidoreductase | NADP + R-3-hydroxypalmitoyl-acyl-carrierprotein- ⇌ NADPH + 3-oxohexadecanoyl-acp | cytosol | 1.1.1.100, 2.3.1.85, 2.3.1.86 | 1664 | -
(3R)-3-Hydroxybutanoyl-[acyl-carrier-protein] hydro-lyase | (R)-3-Hydroxybutanoyl-[acyl-carrier protein] ⇌ H2O + But-2-enoyl-[acyl-carrier protein] | cytosol | 4.2.1.58 | 988 or 1960 | -
Butyryl-[acyl-carrier protein]:malonyl-CoA C-acyltransferase(decarboxylating, oxoacyl- and enoyl-reducing) | NADH + 2 H+ + But-2-enoyl-[acyl-carrier protein] → NAD + Butyryl-ACP | cytosol | 1.3.1.9, 2.3.1.86 | 3377 | -
(3R)-3-Hydroxypalmitoyl-[acyl-carrier-protein] hydro-lyase | HMA ⇌ H2O + (2E)-Tetradecenoyl-[acp] | cytosol | 2.3.1.85, 2.3.1.86, 4.2.1.59 | 1960 | -
Tetradecanoyl-[acyl-carrier protein]:malonyl-CoA C-acyltransferase(decarboxylating, oxoacyl- and enoyl-reducing) | NADH + 2 H+ + (2E)-Tetradecenoyl-[acp] → NAD + Myristoyl-ACP | cytosol | 1.3.1.9, 2.3.1.86 | 3377 | -
(3R)-3-Hydroxybutanoyl-[acyl-carrier-protein] hydro-lyase | D-3-Hydroxyhexanoyl-[acp] ⇌ H2O + (2E)-Hexenoyl-[acp] | cytosol | 2.3.1.85, 2.3.1.86, 4.2.1.58 | 988 or 1960 | -
Hexanoyl-[acyl-carrier protein]:malonyl-CoA C-acyltransferase(decarboxylating, oxoacyl- and enoyl-reducing) | NADH + H+ + (2E)-Hexenoyl-[acp] → NAD + Hexanoyl-ACP | cytosol | 1.3.1.9, 2.3.1.86 | 3377 | -
Palmitate:CoA ligase (AMP-forming) | ATP + CoA + Palmitate → PPi + AMP + H+ + Palmitoyl-CoA | cytosol | 6.2.1.3 | 2502 or 3251 or 2279 or 2454 or 744 or 2455 or 781 | -
(3R)-3-Hydroxybutanoyl-[acyl-carrier-protein] hydro-lyase | D-3-Hydroxydodecanoyl-[acp] ⇌ H2O + (2E)-Dodecenoyl-[acp] | cytosol | 2.3.1.85, 2.3.1.86, 4.2.1.58 | 988 or 1960 | -
Dodecanoyl-[acyl-carrier protein]:malonyl-CoA C-acyltransferase(decarboxylating, oxoacyl- and enoyl-reducing) | NADH + 2 H+ + (2E)-Dodecenoyl-[acp] → NAD + Dodecanoyl-ACP | cytosol | 1.3.1.9, 2.3.1.86 | 3377 | -
Acetyl-CoA:carbon-dioxide ligase (ADP-forming) | ATP + Acetyl-CoA + H2CO3 → ADP + Phosphate + H+ + Malonyl-CoA | cytosol | 6.4.1.2 | 993 or 2443 | -
(3R)-3-Hydroxypalmitoyl-[acyl-carrier-protein] hydro-lyase | R-3-hydroxypalmitoyl-acyl-carrierprotein- ⇌ H2O + (2E)-Hexadecenoyl-[acp] | cytosol | 2.3.1.85, 2.3.1.86, 4.2.1.61 | 988 or 1960 | -
Hexadecanoyl-[acyl-carrier protein]:malonyl-CoA C-acyltransferase(decarboxylating, oxoacyl- and enoyl-reducing) | NADH + H+ + (2E)-Hexadecenoyl-[acp] → NAD + hexadecanoyl-acp | cytosol | 1.3.1.9, 2.3.1.86 | 3377 | -
(3R)-3-Hydroxybutanoyl-[acyl-carrier-protein] hydro-lyase | (R)-3-Hydroxydecanoyl-[acyl-carrier protein] ⇌ H2O + H+ + (2E)-Decenoyl-[acp] | cytosol | 2.3.1.85, 2.3.1.86, 4.2.1.58 | 1960 | -
Decanoyl-[acyl-carrier protein]:malonyl-CoA C-acyltransferase(decarboxylating, oxoacyl- and enoyl-reducing) | NADH + 2 H+ + (2E)-Decenoyl-[acp] → NAD + Decanoyl-ACP | cytosol | 1.3.1.9, 2.3.1.86 | 3377 | -
decenoyl-[acyl-carrier-protein] delta2-trans-delta3-cis-isomerase | (2E)-Decenoyl-[acp] ⇌ cis-3-Decenoyl-[acyl-carrier protein] | cytosol | 5.3.3.14 | 1960 or 1960 | -

Genes: 1960, 988, 2453, 1666, 3377, 1662, 1663, 1664, 1665, 2502, 3251, 2279, 2454, 744, 2455, 781, 993, 2443